PlantCoreMetabolism v1.3.0 (ljs1002/Cannell-et-al-Marchantia-carbon-conversion-efficiency): lysine degradation II
Organism: an organism or community that the file does not name
3 reactions.

- NAD + H2O + Allysine => CPD-468 + 2 H+ + NADH in the cytoplasm. ALLYSINE-DEHYDROG-RXN:NIL (EC 1.2.1.31), no gene assigned.
- 2-KETOGLUTARATE + CPD-468 => L-Glutamate + 2K-ADIPATE in the cytoplasm. 2-AMINOADIPATE-AMINOTRANSFERASE-RXN:2-aminoadipate aminotransferase (EC 2.6.1.39), no gene assigned.
- NAD + 2K-ADIPATE + CO-A => GLUTARYL-COA + CARBON-DIOXIDE + NADH in the mitochondrion. 2-KETO-ADIPATE-DEHYDROG-RXN:NIL, no gene assigned.